One subsystem of Path2Models BMID000000140379, a genome-scale metabolic model of Bacillus subtilis (strain BSn5): 3 reactions and 9 genes.
The model assigns no subsystems; reactions are grouped by the KEGG pathway of their KEGG reaction, so a group may be only a fragment of its pathway. Arrows are two-way because the pipeline did not curate directions.

1. chorismate hydroxymutase, EC 5.4.4.2, 5.4.99.6
   chorismate(2-) <-> isochorismate(2-)  (intracellular)
   Genes: BSn5_06260 or BSn5_06885 or MetaCyc_GHCY_1246_MONOMER or MetaCyc_GHCY_1400_MONOMER

2. Isochorismate pyruvate-hydrolase, EC 3.3.2.1
   H2O + isochorismate(2-) <-> 2,3-dihydroxy-2,3-dihydrobenzoate + pyruvate  (intracellular)
   Genes: BSn5_06875 or MetaCyc_GHCY_1398_MONOMER or MetaCyc_GHCY_2353_MONOMER

3. 2,3-dihydro-2,3-dihydroxybenzoate:NAD+ oxidoreductase, EC 1.3.1.28
   H(+) + NADH(2-) + 2,3-dihydroxybenzoate <-> 2,3-dihydroxy-2,3-dihydrobenzoate + NAD(+)  (intracellular)
   Genes: BSn5_06890 or MetaCyc_GHCY_1401_MONOMER

Subsystem: Biosynthesis of siderophore group nonribosomal peptides